One subsystem of Streptomyces_coelicolor_A3(2)_SEED_model (yw595/SEED), a genome-scale metabolic model of Streptomyces coelicolor A3(2): 4 reactions and 5 genes.

1. L-1-Pyrroline-5-carboxylate:NAD+ oxidoreductase, EC 1.5.1.12
   2 H2O + NAD + 1-Pyrroline-5-carboxylate <-> NADH + L-Glutamate + H+  (cytosol)
   Genes: peg.5472

2. N2-succinyl-L-ornithine:2-oxoglutarate 5-aminotransferase, EC 2.6.1.81
   2-Oxoglutarate + N2-Succinyl-L-ornithine <-> L-Glutamate + N-Succinyl-L-glutamate 5-semialdehyde  (cytosol)
   Genes: peg.1251

3. L-Ornithine:2-oxo-acid aminotransferase, EC 2.6.1.13
   2-Oxoglutarate + Ornithine <-> L-Glutamate + L-Glutamate5-semialdehyde  (cytosol)
   Genes: (peg.1190) or (peg.1251)

4. L-Arginine iminohydrolase, EC 3.5.3.6
   H2O + L-Arginine -> NH3 + Citrulline  (cytosol)
   Genes: (peg.584) or (peg.5922)

Subsystem: Arginine and Ornithine Degradation